Pathway: Sulfur cycle - Heyndrickxia coagulans DSM 1 = ATCC 7050
KEGG pathway bcoa01320
Organism: Heyndrickxia coagulans DSM 1 = ATCC 7050 (Prokaryotes > Bacteria > Bacilli > Heyndrickxia)
Genes are placed on KEGG's reference pathway by orthology. The organism may not use every step.
Class: Pathway map

Assimilatory sulfate reduction, sulfate => H2S (module M00176, complete in this genome)
1. Sulfate => Adenylyl sulfate. ATP + Sulfate <=> Diphosphate + Adenylyl sulfate (R00529, EC 2.7.7.4). Catalysed by sulfate adenylyltransferase: sat (BF29_2451).
2. Adenylyl sulfate => 3'-Phosphoadenylyl sulfate. ATP + Adenylyl sulfate <=> ADP + 3'-Phosphoadenylyl sulfate (R00509, EC 2.7.1.25). Catalysed by adenylylsulfate kinase: cysC (BF29_2452).
3. 3'-Phosphoadenylyl sulfate => Sulfite. Thioredoxin + 3'-Phosphoadenylyl sulfate <=> Thioredoxin disulfide + Sulfite + Adenosine 3',5'-bisphosphate (R02021, EC 1.8.4.8). Catalysed by phosphoadenosine phosphosulfate reductase: BF29_2522, BF29_2599, BF29_2735.
4. Sulfite => Hydrogen sulfide. Hydrogen sulfide + 3 NADP+ + 3 H2O <=> Sulfite + 3 NADPH + 3 H+ (R00858, EC 1.8.1.2). Catalysed by sulfite reductase (NADPH) flavoprotein alpha-component: BF29_416; sulfite reductase (NADPH) hemoprotein beta-component: cysI (BF29_417).

Further reactions
- Hydrogen sulfide => L-Cysteine. O-Acetyl-L-serine + Hydrogen sulfide <=> L-Cysteine + Acetate (R00897, EC 2.5.1.47). Catalysed by cysteine synthase: cysK (BF29_2335).

Other genes on the map
- BF29_1617: thiosulfate dehydrogenase (quinone) large subunit [K16937; EC 1.8.5.2]

Modules complete in this genome
- Cysteine biosynthesis, serine => cysteine (M00021)
- Assimilatory sulfate reduction, sulfate => H2S (M00176)
